One subsystem of Mergem of Model Exported from COBRA Toolbox translated to bigg (mergem v1.1.0) (felipeg210303/Bacillus_GEMs_Paper), a genome-scale metabolic model of Bacillus subtilis subsp. subtilis str. 168: 28 reactions and 35 genes.
The model file names no subsystems; reactions are grouped by the subsystem or pathway that their identifiers have in BiGG, VMH, KEGG or MetaCyc, so a group may be only a fragment of its pathway.

1. adenosine transport in via proton symport reversible
   Adenosine [extracellular space] + H [extracellular space] <=> Adenosine [cytoplasm] + H [cytoplasm]
   Genes: yxlA [BSU38710]

2. allantoin transport in via proton symport
   Allantoin [extracellular space] + H [extracellular space] => Allantoin [cytoplasm] + H [cytoplasm]

3. calcium efflux via ABC system, EC 3.6.3, 3.6.3.8
   ATP [cytoplasm] + Calcium [cytoplasm] + H2O [cytoplasm] => ADP [cytoplasm] + Calcium [extracellular space] + H [cytoplasm] + Phosphate [cytoplasm]
   Genes: tcaB [BSU15650]

4. cellobiose transport via PEPPyr PTS
   cellobiose + Phosphoenolpyruvate => 6 Phospho beta D glucosyl 1 4 D glucose + Pyruvate  (cytoplasm)
   Genes: (ptsH [BSU13900] and ptsI [BSU13910] and ywbA [BSU38390]) or (ptsH [BSU13900] and ptsI [BSU13910] and gmuB [BSU05810] and gmuA [BSU05820] and gmuC [BSU05830]) or (licA [BSU38570] and licB [BSU38590] and licC [BSU38580] and ptsH [BSU13900] and ptsI [BSU13910])

5. pyruvate reversible transport via proton symport
   H [extracellular space] + Pyruvate [extracellular space] <=> H [cytoplasm] + Pyruvate [cytoplasm]

6. CO2 transport out via diffusion
   CO2 [extracellular space] <=> CO2 [cytoplasm]

7. chromate transport out via proton antiport
   chromate_CrO4 [cytoplasm] + H [extracellular space] => chromate_CrO4 [extracellular space] + H [cytoplasm]
   Genes: chrB [BSU36120] or chrA [BSU36130]

8. deoxycytidine transport in via proton symport
   Deoxycytidine [extracellular space] + H [extracellular space] => Deoxycytidine [cytoplasm] + H [cytoplasm]
   Genes: nupC [BSU39410] or nupG [BSU39020] or yutK [BSU32180]

9. Glucose 6 phosphate transport via phosphate antiport
   D Glucose 6 phosphate [extracellular space] + 2 Phosphate [cytoplasm] => D Glucose 6 phosphate [cytoplasm] + 2 Phosphate [extracellular space]

10. D glucose transport in via proton symport
   D_Glucose [extracellular space] + H [extracellular space] => D_Glucose [cytoplasm] + H [cytoplasm]
   Genes: glcP [BSU10520]

11. L glutamate transport in via proton symport
   L_Glutamate [extracellular space] + H [extracellular space] => L_Glutamate [cytoplasm] + H [cytoplasm]
   Genes: gltT [BSU10220] or gltP [BSU02340]

12. betaine glycine betaine transport inout via proton symport
   Glycine_betaine [extracellular space] + H [extracellular space] <=> Glycine_betaine [cytoplasm] + H [cytoplasm]
   Genes: opuD [BSU30070]

13. glycolate transport via proton symport reversible
   Glycolate [extracellular space] + H [extracellular space] <=> Glycolate [cytoplasm] + H [cytoplasm]
   Genes: lctP [BSU03060] or lutP [BSU34190]

14. inosine transport in via proton symport reversible
   H [extracellular space] + Inosine [extracellular space] <=> H [cytoplasm] + Inosine [cytoplasm]
   Genes: yxlA [BSU38710]

15. L leucine transport inout via proton symport
   H [extracellular space] + L_Leucine [extracellular space] <=> H [cytoplasm] + L_Leucine [cytoplasm]
   Genes: (azlC [BSU26710] and azlD [BSU26700]) or braB [BSU29600] or brnQ [BSU26690]

16. Maltotriose transport via ABC system, EC 3.6.3
   ATP [cytoplasm] + H2O [cytoplasm] + Maltotriose [extracellular space] => ADP [cytoplasm] + H [cytoplasm] + Maltotriose [cytoplasm] + Phosphate [cytoplasm]

17. melibiose transport in via symport
   H [extracellular space] + Melibiose [extracellular space] => H [cytoplasm] + Melibiose [cytoplasm]

18. L methionine transport out via proton antiport
   H [extracellular space] + L_Methionine [cytoplasm] => H [cytoplasm] + L_Methionine [extracellular space]

19. mannitol transport via PEPPyr PTS
   D_Mannitol + Phosphoenolpyruvate => D Mannitol 1 phosphate + Pyruvate  (cytoplasm)
   Genes: mtlA [BSU03981] and ptsH [BSU13900] and ptsI [BSU13910]

20. manganese transport in via proton symport
   H [extracellular space] + Mn2 [extracellular space] => H [cytoplasm] + Mn2 [cytoplasm]
   Genes: mntH [BSU04360]

21. salicin transport via PEPPyr PTS
   Phosphoenolpyruvate + Salicin => Pyruvate + Salicin 6 phosphate  (cytoplasm)
   Genes: bglP [BSU39270] and ptsH [BSU13900] and ptsI [BSU13910]

22. D serine transport inout via proton symport
   H [extracellular space] + D_Serine [extracellular space] <=> H [cytoplasm] + D_Serine [cytoplasm]

23. taurine transport via ABC system, EC 3.6.3.36
   ATP [cytoplasm] + H2O [cytoplasm] + Taurine [extracellular space] => ADP [cytoplasm] + H [cytoplasm] + Phosphate [cytoplasm] + Taurine [cytoplasm]
   Genes: ssuA [BSU08840] and ssuB [BSU08830] and ssuC [BSU08850]

24. thymine transport inout via proton symport
   H [extracellular space] + Thymine [extracellular space] <=> H [cytoplasm] + Thymine [cytoplasm]

25. trehalose transport via PEPPyr PTS, EC 2.7.1.69
   Phosphoenolpyruvate + Trehalose => Pyruvate + alpha alpha Trehalose 6 phosphate  (cytoplasm)
   Genes: ptsH [BSU13900] and ptsI [BSU13910] and treP [BSU07800]

26. zinc transport out via antiport
   H [extracellular space] + K [extracellular space] + Zinc [cytoplasm] => H [cytoplasm] + K [cytoplasm] + Zinc [extracellular space]
   Genes: czcD [BSU26650]

27. beta Alanine transport in via proton symport
   beta_Alanine [extracellular space] + H [extracellular space] => beta_Alanine [cytoplasm] + H [cytoplasm]
   Genes: gabP [BSU06310]

Boundary reactions, extracellular space, leaves the system: Uracil.

Subsystem: Transport, Inner Membrane